A KEGG organism pathway
Organism: Isoptericola dokdonensis (Prokaryotes > Bacteria > Actinomycetota > Isoptericola)
Genes are placed on KEGG's reference pathway by orthology. The organism may not use every step.

[Reaction sequence 1 (genes listed for only part of it)]
Step 1: Palmitoyl-CoA => trans-Hexadec-2-enoyl-CoA. Palmitoyl-CoA + FAD <=> trans-Hexadec-2-enoyl-CoA + FADH2 (R01279, EC 1.3.3.6, 1.3.8.7). Catalysed by acyl-CoA oxidase: fadE (I598_2042); acyl-CoA dehydrogenase: bbsG (I598_0824).
Step 2: trans-Hexadec-2-enoyl-CoA <=> (S)-3-Hydroxyhexadecanoyl-CoA. Reaction R04738. No gene is listed for this step.
Step 3: (S)-3-Hydroxyhexadecanoyl-CoA <=> 3-Oxopalmitoyl-CoA. Reaction R04737. No gene is listed for this step.
Step 4: 3-Oxopalmitoyl-CoA <=> Tetradecanoyl-CoA + Acetyl-CoA. Tetradecanoyl-CoA + Acetyl-CoA <=> CoA + 3-Oxopalmitoyl-CoA (R03991, EC 2.3.1.16). Catalysed by acetyl-CoA acyltransferase: paaJ (I598_0460).
Step 5: Tetradecanoyl-CoA => trans-Tetradec-2-enoyl-CoA. Tetradecanoyl-CoA + FAD <=> trans-Tetradec-2-enoyl-CoA + FADH2 (R03990, EC 1.3.3.6, 1.3.8.7). Catalysed by acyl-CoA oxidase: fadE; acyl-CoA dehydrogenase: bbsG.
Step 6: trans-Tetradec-2-enoyl-CoA <=> (S)-3-Hydroxytetradecanoyl-CoA. Reaction R04740. No gene is listed for this step.
Step 7: (S)-3-Hydroxytetradecanoyl-CoA <=> 3-Oxotetradecanoyl-CoA. Reaction R04739. No gene is listed for this step.
Step 8: 3-Oxotetradecanoyl-CoA <=> Lauroyl-CoA + Acetyl-CoA. Lauroyl-CoA + Acetyl-CoA <=> CoA + 3-Oxotetradecanoyl-CoA (R03858, EC 2.3.1.16). Catalysed by acetyl-CoA acyltransferase: paaJ.
Step 9: Lauroyl-CoA => 2-trans-Dodecenoyl-CoA. Lauroyl-CoA + FAD <=> 2-trans-Dodecenoyl-CoA + FADH2 (R03857, EC 1.3.3.6, 1.3.8.7). Catalysed by acyl-CoA oxidase: fadE; acyl-CoA dehydrogenase: bbsG.
Step 10: 2-trans-Dodecenoyl-CoA <=> (S)-3-Hydroxydodecanoyl-CoA. Reaction R04170. No gene is listed for this step.
Step 11: (S)-3-Hydroxydodecanoyl-CoA <=> 3-Oxododecanoyl-CoA. Reaction R04741. No gene is listed for this step.
Step 12: 3-Oxododecanoyl-CoA <=> Decanoyl-CoA + Acetyl-CoA. Decanoyl-CoA + Acetyl-CoA <=> CoA + 3-Oxododecanoyl-CoA (R04742, EC 2.3.1.16). Catalysed by acetyl-CoA acyltransferase: paaJ.
Step 13: Decanoyl-CoA => trans-Dec-2-enoyl-CoA. Decanoyl-CoA + FAD <=> trans-Dec-2-enoyl-CoA + FADH2 (R04754, EC 1.3.3.6, 1.3.8.7). Catalysed by acyl-CoA oxidase: fadE; acyl-CoA dehydrogenase: bbsG.
Step 14: trans-Dec-2-enoyl-CoA <=> (S)-Hydroxydecanoyl-CoA. Reaction R04744. No gene is listed for this step.
Step 15: (S)-Hydroxydecanoyl-CoA <=> 3-Oxodecanoyl-CoA. Reaction R04743. No gene is listed for this step.
Step 16: 3-Oxodecanoyl-CoA <=> Octanoyl-CoA + Acetyl-CoA. Octanoyl-CoA + Acetyl-CoA <=> CoA + 3-Oxodecanoyl-CoA (R03778, EC 2.3.1.16). Catalysed by acetyl-CoA acyltransferase: paaJ.
Step 17: Octanoyl-CoA => trans-Oct-2-enoyl-CoA. Octanoyl-CoA + FAD <=> trans-Oct-2-enoyl-CoA + FADH2 (R03777, EC 1.3.3.6, 1.3.8.7). Catalysed by acyl-CoA oxidase: fadE; acyl-CoA dehydrogenase: bbsG.
Step 18: trans-Oct-2-enoyl-CoA <=> (S)-3-Hydroxyoctanoyl-CoA. Reaction R04746. No gene is listed for this step.
Step 19: (S)-3-Hydroxyoctanoyl-CoA <=> 3-Oxooctanoyl-CoA. Reaction R04745. No gene is listed for this step.
Step 20: 3-Oxooctanoyl-CoA <=> Hexanoyl-CoA + Acetyl-CoA. Hexanoyl-CoA + Acetyl-CoA <=> CoA + 3-Oxooctanoyl-CoA (R04747, EC 2.3.1.16). Catalysed by acetyl-CoA acyltransferase: paaJ.
Step 21: Hexanoyl-CoA => trans-Hex-2-enoyl-CoA. Hexanoyl-CoA + FAD <=> trans-Hex-2-enoyl-CoA + FADH2 (R04751, EC 1.3.3.6, 1.3.8.7). Catalysed by acyl-CoA oxidase: fadE; acyl-CoA dehydrogenase: bbsG.
Step 22: trans-Hex-2-enoyl-CoA <=> (S)-Hydroxyhexanoyl-CoA. Reaction R04749. No gene is listed for this step.
Step 23: (S)-Hydroxyhexanoyl-CoA <=> 3-Oxohexanoyl-CoA. Reaction R04748. No gene is listed for this step.
Step 24: 3-Oxohexanoyl-CoA <=> Butanoyl-CoA + Acetyl-CoA. Acetyl-CoA + Butanoyl-CoA <=> CoA + 3-Oxohexanoyl-CoA (R01177, EC 2.3.1.16, 2.3.1.9). Catalysed by acetyl-CoA C-acetyltransferase: pcaF (I598_0817), yhfS (I598_1195), I598_1390, fadI (I598_2044); acetyl-CoA acyltransferase: paaJ.
Step 25: Butanoyl-CoA <=> Crotonoyl-CoA. Butanoyl-CoA + FAD <=> FADH2 + Crotonoyl-CoA (R01175, EC 1.3.3.6, 1.3.8.7). Catalysed by acyl-CoA oxidase: fadE; acyl-CoA dehydrogenase: bbsG.
Step 26: Crotonoyl-CoA <=> (S)-3-Hydroxybutanoyl-CoA. Reaction R03026. No gene is listed for this step.
Step 27: (S)-3-Hydroxybutanoyl-CoA <=> Acetoacetyl-CoA. Reaction R01975. No gene is listed for this step.
Step 28: Acetoacetyl-CoA <=> Acetyl-CoA. 2 Acetyl-CoA <=> CoA + Acetoacetyl-CoA (R00238, EC 2.3.1.16, 2.3.1.9). Catalysed by acetyl-CoA C-acetyltransferase: pcaF, yhfS, I598_1390, fadI; acetyl-CoA acyltransferase: paaJ.

[Reaction sequence 2 (genes listed for only part of it)]
Step 1: Acetyl-CoA => Malonyl-CoA. ATP + Acetyl-CoA + HCO3- <=> ADP + Orthophosphate + Malonyl-CoA (R00742, EC 6.4.1.2). Catalysed by acetyl-CoA/propionyl-CoA/long-chain acyl-CoA carboxylase, biotin carboxylase, biotin carboxyl carrier protein: cfiB (I598_1309).
Step 2: Malonyl-CoA => Malonyl-[acyl-carrier protein]. Malonyl-CoA + Acyl-carrier protein <=> CoA + Malonyl-[acyl-carrier protein] (R01626, EC 2.3.1.39). Catalysed by [acyl-carrier-protein] S-malonyltransferase: fabD (I598_0291).
Step 3: From the substrate of step 1: Acetyl-CoA => Acetyl-[acyl-carrier protein]. Reaction R01624. No gene is listed for this step.
Step 4: Acetyl-[acyl-carrier protein] + Malonyl-[acyl-carrier protein] => Acetoacetyl-[acp]. Acetyl-[acyl-carrier protein] + Malonyl-[acyl-carrier protein] <=> Acetoacetyl-[acp] + CO2 + Acyl-carrier protein (R04355, EC 2.3.1.179). Catalysed by 3-oxoacyl-[acyl-carrier-protein] synthase II: fabF (I598_0288), kasA (I598_2546).
* Alternative to steps 3-4: Acetyl-CoA + Malonyl-[acyl-carrier protein] => Acetoacetyl-[acp]. Acetyl-CoA + Malonyl-[acyl-carrier protein] <=> Acetoacetyl-[acp] + CoA + CO2 (R10707, EC 2.3.1.180). Catalysed by 3-oxoacyl-[acyl-carrier-protein] synthase III: fabH_1 (I598_0290), fabH_2 (I598_1809).

[Further reactions]
* Acetoacetyl-[acp] => (3R)-3-Hydroxybutanoyl-[acyl-carrier protein]. (3R)-3-Hydroxybutanoyl-[acyl-carrier protein] + NADP+ <=> Acetoacetyl-[acp] + NADPH + H+ (R04533, EC 1.1.1.100). Catalysed by 3-oxoacyl-[acyl-carrier protein] reductase: novJ (I598_0815), actIII (I598_0931), fabG_4 (I598_2045), ywfH (I598_2462).
* Butyryl-[acp] + Malonyl-[acyl-carrier protein] => 3-Oxohexanoyl-[acp]. Butyryl-[acp] + Malonyl-[acyl-carrier protein] <=> 3-Oxohexanoyl-[acp] + CO2 + Acyl-carrier protein (R04952, EC 2.3.1.179). Catalysed by 3-oxoacyl-[acyl-carrier-protein] synthase II: fabF, kasA.
* 3-Oxohexanoyl-[acp] => (3R)-3-Hydroxyhexanoyl-[acyl-carrier protein]. (3R)-3-Hydroxyhexanoyl-[acyl-carrier protein] + NADP+ <=> 3-Oxohexanoyl-[acp] + NADPH + H+ (R04953, EC 1.1.1.100). Catalysed by 3-oxoacyl-[acyl-carrier protein] reductase: novJ, actIII, fabG_4, ywfH.
* Hexanoyl-[acp] + Malonyl-[acyl-carrier protein] => 3-Oxooctanoyl-[acp]. Hexanoyl-[acp] + Malonyl-[acyl-carrier protein] <=> 3-Oxooctanoyl-[acp] + CO2 + Acyl-carrier protein (R04957, EC 2.3.1.179). Catalysed by 3-oxoacyl-[acyl-carrier-protein] synthase II: fabF, kasA.
* 3-Oxooctanoyl-[acp] => (3R)-3-Hydroxyoctanoyl-[acyl-carrier protein]. (3R)-3-Hydroxyoctanoyl-[acyl-carrier protein] + NADP+ <=> 3-Oxooctanoyl-[acp] + NADPH + H+ (R04536, EC 1.1.1.100). Catalysed by 3-oxoacyl-[acyl-carrier protein] reductase: novJ, actIII, fabG_4, ywfH.
* Octanoyl-[acp] + Malonyl-[acyl-carrier protein] => 3-Oxodecanoyl-[acp]. Octanoyl-[acp] + Malonyl-[acyl-carrier protein] <=> 3-Oxodecanoyl-[acp] + CO2 + Acyl-carrier protein (R04960, EC 2.3.1.179). Catalysed by 3-oxoacyl-[acyl-carrier-protein] synthase II: fabF, kasA.
* 3-Oxodecanoyl-[acp] => (3R)-3-Hydroxydecanoyl-[acyl-carrier protein]. (3R)-3-Hydroxydecanoyl-[acyl-carrier protein] + NADP+ <=> 3-Oxodecanoyl-[acp] + NADPH (R04534, EC 1.1.1.100). Catalysed by 3-oxoacyl-[acyl-carrier protein] reductase: novJ, actIII, fabG_4, ywfH.
* Decanoyl-[acp] + Malonyl-[acyl-carrier protein] => 3-Oxododecanoyl-[acp]. Decanoyl-[acp] + Malonyl-[acyl-carrier protein] <=> 3-Oxododecanoyl-[acp] + CO2 + Acyl-carrier protein (R04963, EC 2.3.1.179). Catalysed by 3-oxoacyl-[acyl-carrier-protein] synthase II: fabF, kasA.
* 3-Oxododecanoyl-[acp] => (3R)-3-Hydroxydodecanoyl-[acyl-carrier protein]. (3R)-3-Hydroxydodecanoyl-[acyl-carrier protein] + NADP+ <=> 3-Oxododecanoyl-[acp] + NADPH + H+ (R04964, EC 1.1.1.100). Catalysed by 3-oxoacyl-[acyl-carrier protein] reductase: novJ, actIII, fabG_4, ywfH.
* Dodecanoyl-[acyl-carrier protein] + Malonyl-[acyl-carrier protein] => 3-Oxotetradecanoyl-[acp]. Dodecanoyl-[acyl-carrier protein] + Malonyl-[acyl-carrier protein] <=> 3-Oxotetradecanoyl-[acp] + CO2 + Acyl-carrier protein (R04726, EC 2.3.1.179). Catalysed by 3-oxoacyl-[acyl-carrier-protein] synthase II: fabF, kasA.
* 3-Oxotetradecanoyl-[acp] => (3R)-3-Hydroxytetradecanoyl-[acyl-carrier protein]. (3R)-3-Hydroxytetradecanoyl-[acyl-carrier protein] + NADP+ <=> 3-Oxotetradecanoyl-[acp] + NADPH + H+ (R04566, EC 1.1.1.100). Catalysed by 3-oxoacyl-[acyl-carrier protein] reductase: novJ, actIII, fabG_4, ywfH.
* Tetradecanoyl-[acp] + Malonyl-[acyl-carrier protein] => 3-Oxohexadecanoyl-[acp]. Tetradecanoyl-[acp] + Malonyl-[acyl-carrier protein] <=> 3-Oxohexadecanoyl-[acp] + CO2 + Acyl-carrier protein (R04968, EC 2.3.1.179). Catalysed by 3-oxoacyl-[acyl-carrier-protein] synthase II: fabF, kasA.
* 3-Oxohexadecanoyl-[acp] => (3R)-3-Hydroxypalmitoyl-[acyl-carrier protein]. (3R)-3-Hydroxypalmitoyl-[acyl-carrier protein] + NADP+ <=> 3-Oxohexadecanoyl-[acp] + NADPH + H+ (R04543, EC 1.1.1.100). Catalysed by 3-oxoacyl-[acyl-carrier protein] reductase: novJ, actIII, fabG_4, ywfH.
* (6Z,9Z,12Z,15Z,18Z,21Z)-Tetracosahexaenoyl-CoA => (2E,6Z,9Z,12Z,15Z,18Z,21Z)-Tetracosaheptaenoyl-CoA. (6Z,9Z,12Z,15Z,18Z,21Z)-Tetracosahexaenoyl-CoA + Oxygen <=> (2E,6Z,9Z,12Z,15Z,18Z,21Z)-Tetracosaheptaenoyl-CoA + Hydrogen peroxide (R07934, EC 1.3.3.6). Catalysed by acyl-CoA oxidase: fadE.
* (6Z,9Z,12Z,15Z,18Z)-Tetracosapentaenoyl-CoA => (2E,6Z,9Z,12Z,15Z,18Z)-Tetracosahexaenoyl-CoA. (6Z,9Z,12Z,15Z,18Z)-Tetracosapentaenoyl-CoA + Oxygen <=> (2E,6Z,9Z,12Z,15Z,18Z)-Tetracosahexaenoyl-CoA + Hydrogen peroxide (R07950, EC 1.3.3.6). Catalysed by acyl-CoA oxidase: fadE.
* Hexadecanoic acid => Palmitoyl-CoA. ATP + Hexadecanoic acid + CoA <=> AMP + Palmitoyl-CoA + Diphosphate (R01280, EC 6.2.1.3). Catalysed by long-chain-fatty-acid---CoA ligase: I598_0388, yhfT (I598_1194).
* Hexadecanoyl-[acp] => 3-Oxostearoyl-[acp]. Hexadecanoyl-[acp] + Malonyl-[acyl-carrier protein] <=> 3-Oxostearoyl-[acp] + Acyl-carrier protein + CO2 (R07762, EC 2.3.1.179). Catalysed by 3-oxoacyl-[acyl-carrier-protein] synthase II: fabF, kasA.
* 3-Oxostearoyl-[acp] => (3R)-3-Hydroxyoctadecanoyl-[acyl-carrier protein]. 3-Oxostearoyl-[acp] + NADPH + H+ <=> (3R)-3-Hydroxyoctadecanoyl-[acyl-carrier protein] + NADP+ (R07763, EC 1.1.1.100). Catalysed by 3-oxoacyl-[acyl-carrier protein] reductase: novJ, actIII, fabG_4, ywfH.

The pathway described above: Fatty acid metabolism - Isoptericola dokdonensis
KEGG pathway ido01212
Class: Pathway map

[Modules complete in this genome]
* beta-Oxidation, acyl-CoA synthesis (M00086)
